Pathway: Lipopolysaccharide biosynthesis - Burkholderia thailandensis USAMRU Malaysia #20
KEGG pathway bthm00540
Organism: Burkholderia thailandensis USAMRU Malaysia #20 (Prokaryotes > Bacteria > Betaproteobacteria > Burkholderia)
The steps and any description are KEGG's general ones. This genome's genes are matched to them by orthology.
Only part of this genome's gene assignments is listed here.
Class: Metabolism > Glycan biosynthesis and metabolism

[KDO2-lipid A biosynthesis, Raetz pathway, LpxL-LpxM type (module M00060, partly present)]
1. UDP-N-acetyl-alpha-D-glucosamine => UDP-3-O-(3-hydroxytetradecanoyl)-N-acetylglucosamine. (3R)-3-Hydroxytetradecanoyl-[acyl-carrier protein] + UDP-N-acetyl-alpha-D-glucosamine <=> Acyl-carrier protein + UDP-3-O-(3-hydroxytetradecanoyl)-N-acetylglucosamine (R04567, EC 2.3.1.129). Catalysed by UDP-N-acetylglucosamine acyltransferase: lpxA (BTRA_2004).
2. UDP-3-O-(3-hydroxytetradecanoyl)-N-acetylglucosamine => UDP-3-O-(3-hydroxytetradecanoyl)-D-glucosamine. UDP-3-O-(3-hydroxytetradecanoyl)-N-acetylglucosamine + H2O <=> UDP-3-O-(3-hydroxytetradecanoyl)-D-glucosamine + Acetate (R04587, EC 3.5.1.108). Catalysed by UDP-3-O-[3-hydroxymyristoyl] N-acetylglucosamine deacetylase: lpxC (BTRA_1029), BTRA_1241.
3. UDP-3-O-(3-hydroxytetradecanoyl)-D-glucosamine => UDP-2,3-bis(3-hydroxytetradecanoyl)glucosamine. UDP-3-O-(3-hydroxytetradecanoyl)-D-glucosamine + (3R)-3-Hydroxytetradecanoyl-[acyl-carrier protein] <=> UDP-2,3-bis(3-hydroxytetradecanoyl)glucosamine + Acyl-carrier protein (R04550, EC 2.3.1.191). Catalysed by UDP-3-O-[3-hydroxymyristoyl] glucosamine N-acyltransferase: lpxD (BTRA_2002).
4. UDP-2,3-bis(3-hydroxytetradecanoyl)glucosamine => Lipid X. UDP-2,3-bis(3-hydroxytetradecanoyl)glucosamine + H2O <=> UMP + Lipid X (R04549, EC 3.6.1.54). Catalysed by UDP-2,3-diacylglucosamine hydrolase: lpxH (BTRA_1901).
5. UDP-2,3-bis(3-hydroxytetradecanoyl)glucosamine + Lipid X => Lipid A disaccharide. UDP-2,3-bis(3-hydroxytetradecanoyl)glucosamine + Lipid X <=> UDP + Lipid A disaccharide (R04606, EC 2.4.1.182). Catalysed by lipid-A-disaccharide synthase: lpxB (BTRA_2005).
6. Lipid A disaccharide => 2,3,2'3'-Tetrakis(3-hydroxytetradecanoyl)-D-glucosaminyl-1,6-beta-D-glucosamine 1,4'-bisphosphate. ATP + Lipid A disaccharide <=> ADP + 2,3,2'3'-Tetrakis(3-hydroxytetradecanoyl)-D-glucosaminyl-1,6-beta-D-glucosamine 1,4'-bisphosphate (R04657, EC 2.7.1.130). Catalysed by tetraacyldisaccharide 4'-kinase: lpxK (BTRA_3275).
7. 2,3,2'3'-Tetrakis(3-hydroxytetradecanoyl)-D-glucosaminyl-1,6-beta-D-glucosamine 1,4'-bisphosphate => 3-Deoxy-D-manno-octulosonyl-lipid IV(A). 2,3,2'3'-Tetrakis(3-hydroxytetradecanoyl)-D-glucosaminyl-1,6-beta-D-glucosamine 1,4'-bisphosphate + CMP-3-deoxy-D-manno-octulosonate <=> 3-Deoxy-D-manno-octulosonyl-lipid IV(A) + CMP (R04658, EC 2.4.99.12). Catalysed by 3-deoxy-D-manno-octulosonic-acid transferase: BTRA_1374.
8. 3-Deoxy-D-manno-octulosonyl-lipid IV(A) => KDO2-lipid IVA. 3-Deoxy-D-manno-octulosonyl-lipid IV(A) + CMP-3-deoxy-D-manno-octulosonate <=> KDO2-lipid IVA + CMP (R05074, EC 2.4.99.13). Catalysed by 3-deoxy-D-manno-octulosonic-acid transferase: BTRA_1374.
9. KDO2-lipid IVA => Lauroyl-KDO2-lipid IV(A). Dodecanoyl-[acyl-carrier protein] + KDO2-lipid IVA <=> Lauroyl-KDO2-lipid IV(A) + Acyl-carrier protein (R05146, EC 2.3.1.241). Catalysed by Kdo2-lipid IVA lauroyltransferase/acyltransferase: BTRA_403.
10. Lauroyl-KDO2-lipid IV(A) => KDO2-lipid A. Reaction R05075.

[Further reactions]
- Lipid IVB => Deacyl-lipid IVB. Lipid IVB + H2O <=> Deacyl-lipid IVB + (R)-3-Hydroxymyristic acid (R12198, EC 3.1.1.-). Catalysed by lipid A 3-O-deacylase: BTRA_121.
- 2,3,2'3'-Tetrakis(3-hydroxytetradecanoyl)-D-glucosaminyl-1,6-beta-D-glucosamine 1,4'-bisphosphate => Deacyl-lipid IVA. 2,3,2'3'-Tetrakis(3-hydroxytetradecanoyl)-D-glucosaminyl-1,6-beta-D-glucosamine 1,4'-bisphosphate + H2O <=> Deacyl-lipid IVA + (R)-3-Hydroxymyristic acid (R12199, EC 3.1.1.-). Catalysed by lipid A 3-O-deacylase: BTRA_121.
- Octadecanoyl-[acyl-carrier protein] + H. pylori KDO2-lipid IVA <=> Stearoyl-KDO2-lipid IVA + Acyl-carrier protein (R12193, EC 2.3.1.-). Catalysed by Kdo2-lipid IVA lauroyltransferase/acyltransferase: BTRA_403.
- 3-Deoxy-D-manno-octulosonyl-lipid IV(A) + CMP-3-deoxy-D-manno-octulosonate <=> Di[3-deoxy-D-manno-octulosonyl]-lipid IV(A) + CMP (R06285, EC 2.4.99.13). Catalysed by 3-deoxy-D-manno-octulosonic-acid transferase: BTRA_1374.

[Other genes on the map]
- rfaC (BTRA_1372): lipopolysaccharide heptosyltransferase I [K02841; EC 2.4.99.23]
- rfaC (BTRA_1477): lipopolysaccharide heptosyltransferase I [K02841; EC 2.4.99.23]
- rfaF (BTRA_3358): lipopolysaccharide heptosyltransferase II [K02843; EC 2.4.99.24]
- rfaQ (BTRA_3015): putative lipopolysaccharide heptosyltransferase III [K02849; EC 2.4.99.25]
